One subsystem of AGORA2 Streptococcus pneumoniae GA19077, a genome-scale metabolic model of Streptococcus pneumoniae GA19077, version 2.01: 8 reactions and 1 gene.

- H2O + Melibiose → D-Galactose + D-glucose in the cytosol. a-galactosidase (melibiose) (EC 3.2.1.22), encoded by SPAR56_RS13245.
- H2O + Stachyose ⇌ D-Galactose + Raffinose in the cytosol. a-galactosidase (stachyose) (EC 3.2.1.22), encoded by SPAR56_RS13245.
- H2O + Raffinose → D-Galactose + Sucrose in the cytosol. Raffinose galactohydrolase (EC 3.2.1.22), encoded by SPAR56_RS13245.
- H2O + Sucrose → D-Fructose + D-glucose in the cytosol. sucrose hydrolyzing enzyme (EC 3.2.1.26), no gene assigned.
- 29 H2O + Chicory inulin → 29 D-Fructose + D-glucose in the cytosol. Inulin degradation by beta-2->1-fructanase, no gene assigned.
- 2 H2O + Kestose (2 fru, 1 glc inulin-type fructo-oligosaccharide) → 2 D-Fructose + D-glucose in the extracellular space. Beta-2-1 fructan degradation, extracellular (EC 3.2.1.65), no gene assigned.
- 4 H2O + Kestopentaose (4 fru, 1 glc inulin-type fructo-oligosaccharide) → 4 D-Fructose + D-glucose in the extracellular space. Beta-2-1 fructan degradation, extracellular (EC 3.2.1.65), no gene assigned.
- 3 H2O + Kestotetraose (3 fru, 1 glc inulin-type fructo-oligosaccharide) → 3 D-Fructose + D-glucose in the extracellular space. Beta-2-1 fructan degradation, extracellular (EC 3.2.1.65), no gene assigned.

Subsystem: Plant polysaccharide degradation